blankName (saracardoso/Metabolic_Models): Beta oxidation of unsaturated fatty acids (n-7) (peroxisomal)
Organism: Homo sapiens
8 reactions and 9 genes.

- (13Z)-eicosenoyl-CoA + O2 → H2O2 + trans,cis-2,13-eicosadienoyl-CoA in the peroxisome. MAR03356 (EC 1.3.3.6), encoded by ACOX3 or ACOX1.
- H2O + trans,cis-2,13-eicosadienoyl-CoA → 3(S)-hydroxy-13-cis-eicosenoyl-CoA in the peroxisome. MAR03357 (EC 4.2.1.17), encoded by HADHA and EHHADH and ECI1 and ECI2.
- 3(S)-hydroxy-13-cis-eicosenoyl-CoA + NAD+ → 3-oxo-13-cis-eicosenoyl-CoA + H+ + NADH in the peroxisome. MAR03358 (EC 1.1.1.35, 1.1.1.211), encoded by ACAA1 and EHHADH and HSD17B4.
- 3-oxo-13-cis-eicosenoyl-CoA + CoA → acetyl-CoA + cis-vaccenoyl-CoA in the peroxisome. MAR03359 (EC 2.3.1.16), encoded by ACAA1 and MYO5B.
- cis-vaccenoyl-CoA + O2 → H2O2 + trans,cis-octadeca-2,11-dienoyl-CoA in the peroxisome. MAR03360 (EC 1.3.3.6), encoded by ACOX3 or ACOX1.
- H2O + trans,cis-octadeca-2,11-dienoyl-CoA → (S)-3-hydroxy-11-cis-octadecenoyl-CoA in the peroxisome. MAR03361 (EC 4.2.1.17), encoded by HADHA and EHHADH and ECI1 and ECI2.
- (S)-3-hydroxy-11-cis-octadecenoyl-CoA + NAD+ → 3-oxo-11-cis-octadecenoyl-CoA + H+ + NADH in the peroxisome. MAR03362 (EC 1.1.1.35, 1.1.1.211), encoded by ACAA1 and EHHADH and HSD17B4.
- 3-oxo-11-cis-octadecenoyl-CoA + CoA → acetyl-CoA + palmitoleoyl-CoA in the peroxisome. MAR03363 (EC 2.3.1.16), encoded by ACAA1 and MYO5B.

Genes: ACOX3, ACOX1, HADHA, EHHADH, ECI1, ECI2, ACAA1, HSD17B4, MYO5B